One subsystem of AGORA2 Salmonella enterica subsp enterica serovar Virchow str SL491, a genome-scale metabolic model of Salmonella enterica subsp enterica serovar Virchow str SL491, version 2.01: 13 reactions and 12 genes.

1. ATP:Pantothenate 4-Phosphotransferase, EC 2.7.1.33
   ATP + pantetheine <=> ADP + H+ + Pantetheine 4-phosphate  (cytosol)
   Genes: 465517.1.770_7.peg

2. Phosphopantetheine Adenylyltransferase (Ec 2.7.7.3)
   ATP + H+ + Pantetheine 4-phosphate => Dephospho-CoA + Diphosphate  (cytosol)
   Genes: 465517.1.1200_15.peg

3. Dephospho Coenzyme A Kinase, EC 2.7.1.24
   ATP + Dephospho-CoA => ADP + CoA + H+  (cytosol)
   Genes: 465517.1.136_12.peg

4. 2 dehydropantoate formaldehyde lyase 3 methyl 2 oxobutanoate forming
   2-Dehydropantoate <=> 3-methyl-2-oxobutanoate + formaldehyde  (cytosol)
   Genes: SEV_RS03520

5. 3-methyl-2-oxobutanoate hydroxymethyltransferase, EC 2.1.2.11
   3-methyl-2-oxobutanoate + H2O + 5,10-Methylenetetrahydrofolate => 2-Dehydropantoate + 5,6,7,8-Tetrahydrofolate  (cytosol)
   Genes: 465517.1.82.peg

6. 2-dehydropantoate 2-reductase, EC 1.1.1.169
   2-Dehydropantoate + H+ + NADPH => NADP+ + (R)-Pantoate  (cytosol)
   Genes: 465517.1.2355.peg or 465517.1.4603.peg

7. pantothenate synthase, EC 6.3.2.1
   beta-alanine + ATP + (R)-Pantoate => AMP + H+ + (R)-Pantothenate + Diphosphate  (cytosol)
   Genes: 465517.1.83.peg

8. Pantothenate Kinase, EC 2.7.1.33
   ATP + (R)-Pantothenate => D-4-Phosphopantothenate + ADP + H+  (cytosol)
   Genes: 465517.1.770_7.peg

9. Phosphopantothenate-Cysteine Ligase, EC 6.3.2.-, 6.3.2.5
   D-4-Phosphopantothenate + ATP + L-cysteine => N-((R)-4-Phosphopantothenoyl)-L-cysteine + AMP + H+ + Diphosphate  (cytosol)
   Genes: SEV_RS05920

10. Phosphopantothenoylcysteine Decarboxylase, EC 4.1.1.36
   N-((R)-4-Phosphopantothenoyl)-L-cysteine + H+ => CO2 + Pantetheine 4-phosphate  (cytosol)
   Genes: 465517.1.1195.peg

11. (R)-4-Phosphopantothenate:L-Cysteine Ligase Ec:6.3.2.5
   D-4-Phosphopantothenate + CTP + L-cysteine => N-((R)-4-Phosphopantothenoyl)-L-cysteine + CMP + H+ + Diphosphate  (cytosol)
   Genes: 465517.1.1195.peg

12. acyl-carrier protein synthase, EC 2.7.8.7
   apoprotein + CoA => acyl carrier protein + H+ + adenosine 3,5-bismonophosphate(4-)  (cytosol)
   Genes: SEV_RS11555

13. [acyl-carrier-protein] phosphodiesterase, EC 3.1.4.14
   acyl carrier protein + H2O => apoprotein + H+ + Pantetheine 4-phosphate  (cytosol)
   Genes: SEV_RS23005

Genes: SEV_RS03520, SEV_RS11555, SEV_RS23005, 465517.1.136_12.peg, 465517.1.2355.peg, 465517.1.4603.peg, 465517.1.82.peg, 465517.1.83.peg, 465517.1.770_7.peg, 465517.1.1195.peg, SEV_RS05920, 465517.1.1200_15.peg

Subsystem: CoA synthesis